EMBL GEMs Clostridium hiranonis DSM 13275: Vitamins and Cofactor Biosynthesis
Organism: Clostridium hiranonis DSM 13275
4 reactions and 2 genes.
The model file names no subsystems; reactions are grouped by the subsystem or pathway that their identifiers have in BiGG, VMH, KEGG or MetaCyc, so a group may be only a fragment of its pathway.

- 4-Amino-5-hydroxymethyl-2-methylpyrimidine + CTP => 4-Amino-2-methyl-5-phosphomethylpyrimidine + CDP + H+ in the cytosol. Hydroxymethylpyrimidine kinase (CTP), encoded by thiD.
- 4-Amino-5-hydroxymethyl-2-methylpyrimidine + UTP => 4-Amino-2-methyl-5-phosphomethylpyrimidine + H+ + UDP in the cytosol. Hydroxymethylpyrimidine kinase (UTP), encoded by thiD.
- 4-Amino-5-hydroxymethyl-2-methylpyrimidine + GTP => 4-Amino-2-methyl-5-phosphomethylpyrimidine + GDP + H+ in the cytosol. Hydroxymethylpyrimidine kinase (GTP), encoded by thiD.
- 2-C-methyl-D-erythritol 2,4-cyclodiphosphate + H+ + Ferredoxin (reduced form 4:2) => 1-hydroxy-2-methyl-2-(E)-butenyl 4-diphosphate + H2O + Ferredoxin (oxidized form 4:2) in the cytosol. 2C-methyl-D-erythritol 2,4 cyclodiphosphate dehydratase, encoded by ispG.